Pathway: Fatty acid biosynthesis - Mycobacterium sp. KMS
KEGG pathway mkm00061
Organism: Mycobacterium sp. KMS (Prokaryotes > Bacteria > Actinomycetota > Mycobacterium)
The steps and any description are KEGG's general ones. This genome's genes are matched to them by orthology.
Class: Metabolism > Lipid metabolism

Fatty acid biosynthesis, elongation (module M00083, complete in this genome)
Step 1: Acetyl-[acyl-carrier protein] + Malonyl-[acyl-carrier protein] => Acetoacetyl-[acp]. Acetyl-[acyl-carrier protein] + Malonyl-[acyl-carrier protein] <=> Acetoacetyl-[acp] + CO2 + Acyl-carrier protein (R04355, EC 2.3.1.-). Catalysed by fatty acid synthase, bacteria type: Mkms_3721.
Step 2: Acetoacetyl-[acp] <=> (3R)-3-Hydroxybutanoyl-[acyl-carrier protein]. (3R)-3-Hydroxybutanoyl-[acyl-carrier protein] + NADP+ <=> Acetoacetyl-[acp] + NADPH + H+ (R04533, EC 2.3.1.-). Catalysed by fatty acid synthase, bacteria type: Mkms_3721.
Step 3: (3R)-3-Hydroxybutanoyl-[acyl-carrier protein] <=> But-2-enoyl-[acyl-carrier protein]. (3R)-3-Hydroxybutanoyl-[acyl-carrier protein] <=> But-2-enoyl-[acyl-carrier protein] + H2O (R04428, EC 2.3.1.-). Catalysed by fatty acid synthase, bacteria type: Mkms_3721.
Step 4: But-2-enoyl-[acyl-carrier protein] <=> Butyryl-[acp]. Butyryl-[acp] + NAD+ <=> But-2-enoyl-[acyl-carrier protein] + NADH + H+ (R04429, EC 2.3.1.-). Catalysed by fatty acid synthase, bacteria type: Mkms_3721.
Step 5: Butyryl-[acp] + Malonyl-[acyl-carrier protein] => 3-Oxohexanoyl-[acp]. Butyryl-[acp] + Malonyl-[acyl-carrier protein] <=> 3-Oxohexanoyl-[acp] + CO2 + Acyl-carrier protein (R04952, EC 2.3.1.-). Catalysed by fatty acid synthase, bacteria type: Mkms_3721.
Step 6: 3-Oxohexanoyl-[acp] <=> (3R)-3-Hydroxyhexanoyl-[acyl-carrier protein]. (3R)-3-Hydroxyhexanoyl-[acyl-carrier protein] + NADP+ <=> 3-Oxohexanoyl-[acp] + NADPH + H+ (R04953, EC 2.3.1.-). Catalysed by fatty acid synthase, bacteria type: Mkms_3721.
Step 7: (3R)-3-Hydroxyhexanoyl-[acyl-carrier protein] <=> trans-Hex-2-enoyl-[acp]. (3R)-3-Hydroxyhexanoyl-[acyl-carrier protein] <=> trans-Hex-2-enoyl-[acp] + H2O (R04954, EC 2.3.1.-). Catalysed by fatty acid synthase, bacteria type: Mkms_3721.
Step 8: trans-Hex-2-enoyl-[acp] <=> Hexanoyl-[acp]. Hexanoyl-[acp] + NAD+ <=> trans-Hex-2-enoyl-[acp] + NADH + H+ (R04955, EC 2.3.1.-). Catalysed by fatty acid synthase, bacteria type: Mkms_3721.
Step 9: Hexanoyl-[acp] + Malonyl-[acyl-carrier protein] => 3-Oxooctanoyl-[acp]. Hexanoyl-[acp] + Malonyl-[acyl-carrier protein] <=> 3-Oxooctanoyl-[acp] + CO2 + Acyl-carrier protein (R04957, EC 2.3.1.-). Catalysed by fatty acid synthase, bacteria type: Mkms_3721.
Step 10: 3-Oxooctanoyl-[acp] <=> (3R)-3-Hydroxyoctanoyl-[acyl-carrier protein]. (3R)-3-Hydroxyoctanoyl-[acyl-carrier protein] + NADP+ <=> 3-Oxooctanoyl-[acp] + NADPH + H+ (R04536, EC 2.3.1.-). Catalysed by fatty acid synthase, bacteria type: Mkms_3721.
Step 11: (3R)-3-Hydroxyoctanoyl-[acyl-carrier protein] <=> trans-Oct-2-enoyl-[acp]. (3R)-3-Hydroxyoctanoyl-[acyl-carrier protein] <=> trans-Oct-2-enoyl-[acp] + H2O (R04537, EC 2.3.1.-). Catalysed by fatty acid synthase, bacteria type: Mkms_3721.
Step 12: trans-Oct-2-enoyl-[acp] <=> Octanoyl-[acp]. Octanoyl-[acp] + NAD+ <=> trans-Oct-2-enoyl-[acp] + NADH + H+ (R04958, EC 2.3.1.-). Catalysed by fatty acid synthase, bacteria type: Mkms_3721.
Step 13: Octanoyl-[acp] + Malonyl-[acyl-carrier protein] => 3-Oxodecanoyl-[acp]. Octanoyl-[acp] + Malonyl-[acyl-carrier protein] <=> 3-Oxodecanoyl-[acp] + CO2 + Acyl-carrier protein (R04960, EC 2.3.1.-). Catalysed by fatty acid synthase, bacteria type: Mkms_3721.
Step 14: 3-Oxodecanoyl-[acp] <=> (3R)-3-Hydroxydecanoyl-[acyl-carrier protein]. (3R)-3-Hydroxydecanoyl-[acyl-carrier protein] + NADP+ <=> 3-Oxodecanoyl-[acp] + NADPH (R04534, EC 2.3.1.-). Catalysed by fatty acid synthase, bacteria type: Mkms_3721.
Step 15: (3R)-3-Hydroxydecanoyl-[acyl-carrier protein] <=> trans-Dec-2-enoyl-[acp]. (3R)-3-Hydroxydecanoyl-[acyl-carrier protein] <=> trans-Dec-2-enoyl-[acp] + H2O (R04535, EC 2.3.1.-). Catalysed by fatty acid synthase, bacteria type: Mkms_3721.
Step 16: trans-Dec-2-enoyl-[acp] <=> Decanoyl-[acp]. Decanoyl-[acp] + NAD+ <=> trans-Dec-2-enoyl-[acp] + NADH + H+ (R04961, EC 2.3.1.-). Catalysed by fatty acid synthase, bacteria type: Mkms_3721.
Step 17: Decanoyl-[acp] + Malonyl-[acyl-carrier protein] => 3-Oxododecanoyl-[acp]. Decanoyl-[acp] + Malonyl-[acyl-carrier protein] <=> 3-Oxododecanoyl-[acp] + CO2 + Acyl-carrier protein (R04963, EC 2.3.1.-). Catalysed by fatty acid synthase, bacteria type: Mkms_3721.
Step 18: 3-Oxododecanoyl-[acp] <=> (3R)-3-Hydroxydodecanoyl-[acyl-carrier protein]. (3R)-3-Hydroxydodecanoyl-[acyl-carrier protein] + NADP+ <=> 3-Oxododecanoyl-[acp] + NADPH + H+ (R04964, EC 2.3.1.-). Catalysed by fatty acid synthase, bacteria type: Mkms_3721.
Step 19: (3R)-3-Hydroxydodecanoyl-[acyl-carrier protein] <=> trans-Dodec-2-enoyl-[acp]. (3R)-3-Hydroxydodecanoyl-[acyl-carrier protein] <=> trans-Dodec-2-enoyl-[acp] + H2O (R04965, EC 2.3.1.-). Catalysed by fatty acid synthase, bacteria type: Mkms_3721.
Step 20: trans-Dodec-2-enoyl-[acp] <=> Dodecanoyl-[acyl-carrier protein]. Dodecanoyl-[acyl-carrier protein] + NAD+ <=> trans-Dodec-2-enoyl-[acp] + NADH + H+ (R04724, EC 2.3.1.-). Catalysed by fatty acid synthase, bacteria type: Mkms_3721.
Step 21: Dodecanoyl-[acyl-carrier protein] + Malonyl-[acyl-carrier protein] => 3-Oxotetradecanoyl-[acp]. Dodecanoyl-[acyl-carrier protein] + Malonyl-[acyl-carrier protein] <=> 3-Oxotetradecanoyl-[acp] + CO2 + Acyl-carrier protein (R04726, EC 2.3.1.-). Catalysed by fatty acid synthase, bacteria type: Mkms_3721.
Step 22: 3-Oxotetradecanoyl-[acp] <=> (3R)-3-Hydroxytetradecanoyl-[acyl-carrier protein]. (3R)-3-Hydroxytetradecanoyl-[acyl-carrier protein] + NADP+ <=> 3-Oxotetradecanoyl-[acp] + NADPH + H+ (R04566, EC 2.3.1.-). Catalysed by fatty acid synthase, bacteria type: Mkms_3721.
Step 23: (3R)-3-Hydroxytetradecanoyl-[acyl-carrier protein] <=> trans-Tetradec-2-enoyl-[acp]. (3R)-3-Hydroxytetradecanoyl-[acyl-carrier protein] <=> trans-Tetradec-2-enoyl-[acp] + H2O (R04568, EC 2.3.1.-). Catalysed by fatty acid synthase, bacteria type: Mkms_3721.
Step 24: trans-Tetradec-2-enoyl-[acp] <=> Tetradecanoyl-[acp]. Tetradecanoyl-[acp] + NAD+ <=> trans-Tetradec-2-enoyl-[acp] + NADH + H+ (R04966, EC 2.3.1.-). Catalysed by fatty acid synthase, bacteria type: Mkms_3721.
Step 25: Tetradecanoyl-[acp] + Malonyl-[acyl-carrier protein] => 3-Oxohexadecanoyl-[acp]. Tetradecanoyl-[acp] + Malonyl-[acyl-carrier protein] <=> 3-Oxohexadecanoyl-[acp] + CO2 + Acyl-carrier protein (R04968, EC 2.3.1.-). Catalysed by fatty acid synthase, bacteria type: Mkms_3721.
Step 26: 3-Oxohexadecanoyl-[acp] <=> (3R)-3-Hydroxypalmitoyl-[acyl-carrier protein]. (3R)-3-Hydroxypalmitoyl-[acyl-carrier protein] + NADP+ <=> 3-Oxohexadecanoyl-[acp] + NADPH + H+ (R04543, EC 2.3.1.-). Catalysed by fatty acid synthase, bacteria type: Mkms_3721.
Step 27: (3R)-3-Hydroxypalmitoyl-[acyl-carrier protein] <=> trans-Hexadec-2-enoyl-[acp]. (3R)-3-Hydroxypalmitoyl-[acyl-carrier protein] <=> trans-Hexadec-2-enoyl-[acp] + H2O (R04544, EC 2.3.1.-). Catalysed by fatty acid synthase, bacteria type: Mkms_3721.
Step 28: trans-Hexadec-2-enoyl-[acp] <=> Hexadecanoyl-[acp]. Hexadecanoyl-[acp] + NAD+ <=> trans-Hexadec-2-enoyl-[acp] + NADH + H+ (R04969, EC 2.3.1.-). Catalysed by fatty acid synthase, bacteria type: Mkms_3721.

Fatty acid biosynthesis, initiation (module M00082, complete in this genome)
Step 1: Acetyl-CoA <=> Malonyl-CoA. ATP + Acetyl-CoA + HCO3- <=> ADP + Orthophosphate + Malonyl-CoA (R00742, EC 6.4.1.2). Catalysed by acetyl-CoA carboxylase biotin carboxyl carrier protein: Mkms_1399; acetyl-CoA/propionyl-CoA/long-chain acyl-CoA carboxylase, biotin carboxylase, biotin carboxyl carrier protein: Mkms_1306; acetyl-CoA/propionyl-CoA carboxylase carboxyl transferase subunit: Mkms_3430.
Step 2: Malonyl-CoA => Malonyl-[acyl-carrier protein]. Malonyl-CoA + Acyl-carrier protein <=> CoA + Malonyl-[acyl-carrier protein] (R01626, EC 2.3.1.39, 2.3.1.-). Catalysed by [acyl-carrier-protein] S-malonyltransferase: Mkms_0982, Mkms_3426; fatty acid synthase, bacteria type: Mkms_3721.
Step 3: From the substrate of step 1: Acetyl-CoA => Acetyl-[acyl-carrier protein]. Acetyl-CoA + Acyl-carrier protein <=> CoA + Acetyl-[acyl-carrier protein] (R01624, EC 2.3.1.-). Catalysed by fatty acid synthase, bacteria type: Mkms_3721.
Step 4: Acetyl-[acyl-carrier protein] + Malonyl-[acyl-carrier protein] => Acetoacetyl-[acp]. Reaction R04355 (Mkms_3721), as in step 1 of module M00083.
Alternative to steps 3-4: Acetyl-CoA + Malonyl-[acyl-carrier protein] => Acetoacetyl-[acp]. Acetyl-CoA + Malonyl-[acyl-carrier protein] <=> Acetoacetyl-[acp] + CoA + CO2 (R10707, EC 2.3.1.180). Catalysed by 3-oxoacyl-[acyl-carrier-protein] synthase III: Mkms_3477.

Further reactions
Hexadecanoyl-[acp] + Malonyl-[acyl-carrier protein] => 3-Oxostearoyl-[acp]. Hexadecanoyl-[acp] + Malonyl-[acyl-carrier protein] <=> 3-Oxostearoyl-[acp] + Acyl-carrier protein + CO2 (R07762, EC 2.3.1.-). Catalysed by fatty acid synthase, bacteria type: Mkms_3721.
3-Oxostearoyl-[acp] <=> (3R)-3-Hydroxyoctadecanoyl-[acyl-carrier protein]. 3-Oxostearoyl-[acp] + NADPH + H+ <=> (3R)-3-Hydroxyoctadecanoyl-[acyl-carrier protein] + NADP+ (R07763, EC 2.3.1.-). Catalysed by fatty acid synthase, bacteria type: Mkms_3721.
(3R)-3-Hydroxyoctadecanoyl-[acyl-carrier protein] <=> (2E)-Octadecenoyl-[acp]. (3R)-3-Hydroxyoctadecanoyl-[acyl-carrier protein] <=> (2E)-Octadecenoyl-[acp] + H2O (R07764, EC 2.3.1.-). Catalysed by fatty acid synthase, bacteria type: Mkms_3721.
(2E)-Octadecenoyl-[acp] <=> Octadecanoyl-[acyl-carrier protein]. (2E)-Octadecenoyl-[acp] + NADH + H+ <=> Octadecanoyl-[acyl-carrier protein] + NAD+ (R07765, EC 2.3.1.-). Catalysed by fatty acid synthase, bacteria type: Mkms_3721.
Hexadecanoyl-[acp] => Palmitoyl-CoA. Hexadecanoyl-[acp] + CoA <=> Palmitoyl-CoA + Acyl-carrier protein (R10700, EC 2.3.1.-). Catalysed by fatty acid synthase, bacteria type: Mkms_3721.
Malonyl-CoA + Acetyl-CoA => Long-chain acyl-CoA. Acetyl-CoA + n Malonyl-CoA + n NADPH + n NADH + 2n H+ <=> Long-chain acyl-CoA + n CoA + n CO2 + n NADP+ + n NAD+ + n H2O (R12328, EC 2.3.1.-). Catalysed by fatty acid synthase, bacteria type: Mkms_3721.

Other genes on the map
Mkms_1111: phosphopantetheine-binding protein [K02078]
Mkms_1771: phosphopantetheine-binding protein [K02078]
Mkms_3427: phosphopantetheine-binding protein [K02078]
Mkms_2980: 3-Oxoacyl-(acyl-carrier-protein (ACP)) synthase III

Modules complete in this genome
beta-Oxidation, acyl-CoA synthesis (M00086)
Fatty acid biosynthesis, initiation (M00082)
Fatty acid biosynthesis, elongation (M00083)
